One subsystem of Genome-scale model of Yarrowia lipolytica W29 (Wheeldon-Lab/iyali26_gem), a genome-scale metabolic model of Yarrowia lipolytica: 40 reactions.

- ceramide-2'-(C24) [endoplasmic reticulum] ⇌ ceramide-2'-(C24) [Golgi apparatus]. ceramide-2' (sphinganine:n-C24:0OH) transport, no gene assigned.
- ceramide-2'-(C26) [endoplasmic reticulum] ⇌ ceramide-2'-(C26) [Golgi apparatus]. ceramide-2' (sphinganine:n-C26:0OH) transport, no gene assigned.
- ceramide-3-(C24) [endoplasmic reticulum] ⇌ ceramide-3-(C24) [Golgi apparatus]. ceramide-3 (Phytosphingosine:n-C24:0OH) transport, no gene assigned.
- ceramide-3-(C26) [endoplasmic reticulum] ⇌ ceramide-3-(C26) [Golgi apparatus]. ceramide-3 (Phytosphingosine:n-C26:0OH) transport, no gene assigned.
- ceramide-1-(C24) [Golgi apparatus] ⇌ ceramide-1-(C24) [endoplasmic reticulum]. ceramide transport, no gene assigned.
- ceramide-2-(C24) [Golgi apparatus] ⇌ ceramide-2-(C24) [endoplasmic reticulum]. ceramide transport, no gene assigned.
- ceramide-4-(C24) [Golgi apparatus] ⇌ ceramide-4-(C24) [endoplasmic reticulum]. ceramide transport, no gene assigned.
- ceramide-1-(C26) [Golgi apparatus] ⇌ ceramide-1-(C26) [endoplasmic reticulum]. ceramide transport, no gene assigned.
- ceramide-2-(C26) [Golgi apparatus] ⇌ ceramide-2-(C26) [endoplasmic reticulum]. ceramide transport, no gene assigned.
- ceramide-4-(C26) [Golgi apparatus] ⇌ ceramide-4-(C26) [endoplasmic reticulum]. ceramide transport, no gene assigned.
- inositol-P-ceramide A (C24) [Golgi apparatus] ⇌ inositol-P-ceramide A (C24) [endoplasmic reticulum]. IPC transport, no gene assigned.
- inositol-P-ceramide B (C24) [Golgi apparatus] ⇌ inositol-P-ceramide B (C24) [endoplasmic reticulum]. IPC transport, no gene assigned.
- inositol-P-ceramide B' (C24) [Golgi apparatus] ⇌ inositol-P-ceramide B' (C24) [endoplasmic reticulum]. IPC transport, no gene assigned.
- inositol-P-ceramide C (C24) [Golgi apparatus] ⇌ inositol-P-ceramide C (C24) [endoplasmic reticulum]. IPC transport, no gene assigned.
- inositol-P-ceramide D (C24) [Golgi apparatus] ⇌ inositol-P-ceramide D (C24) [endoplasmic reticulum]. IPC transport, no gene assigned.
- inositol-P-ceramide A (C26) [Golgi apparatus] ⇌ inositol-P-ceramide A (C26) [endoplasmic reticulum]. IPC transport, no gene assigned.
- inositol-P-ceramide B (C26) [Golgi apparatus] ⇌ inositol-P-ceramide B (C26) [endoplasmic reticulum]. IPC transport, no gene assigned.
- inositol-P-ceramide B' (C26) [Golgi apparatus] ⇌ inositol-P-ceramide B' (C26) [endoplasmic reticulum]. IPC transport, no gene assigned.
- inositol-P-ceramide C (C26) [Golgi apparatus] ⇌ inositol-P-ceramide C (C26) [endoplasmic reticulum]. IPC transport, no gene assigned.
- inositol-P-ceramide D (C26) [Golgi apparatus] ⇌ inositol-P-ceramide D (C26) [endoplasmic reticulum]. IPC transport, no gene assigned.
- inositol phosphomannosylinositol phosphoceramide A (C24) [Golgi apparatus] ⇌ inositol phosphomannosylinositol phosphoceramide A (C24) [endoplasmic reticulum]. M(IP)2C transport, no gene assigned.
- inositol phosphomannosylinositol phosphoceramide B (C24) [Golgi apparatus] ⇌ inositol phosphomannosylinositol phosphoceramide B (C24) [endoplasmic reticulum]. M(IP)2C transport, no gene assigned.
- inositol phosphomannosylinositol phosphoceramide B' (C24) [Golgi apparatus] ⇌ inositol phosphomannosylinositol phosphoceramide B' (C24) [endoplasmic reticulum]. M(IP)2C transport, no gene assigned.
- inositol phosphomannosylinositol phosphoceramide C (C24) [Golgi apparatus] ⇌ inositol phosphomannosylinositol phosphoceramide C (C24) [endoplasmic reticulum]. M(IP)2C transport, no gene assigned.
- inositol phosphomannosylinositol phosphoceramide D (C24) [Golgi apparatus] ⇌ inositol phosphomannosylinositol phosphoceramide D (C24) [endoplasmic reticulum]. M(IP)2C transport, no gene assigned.
- inositol phosphomannosylinositol phosphoceramide A (C26) [Golgi apparatus] ⇌ inositol phosphomannosylinositol phosphoceramide A (C26) [endoplasmic reticulum]. M(IP)2C transport, no gene assigned.
- inositol phosphomannosylinositol phosphoceramide B (C26) [Golgi apparatus] ⇌ inositol phosphomannosylinositol phosphoceramide B (C26) [endoplasmic reticulum]. M(IP)2C transport, no gene assigned.
- inositol phosphomannosylinositol phosphoceramide B' (C26) [Golgi apparatus] ⇌ inositol phosphomannosylinositol phosphoceramide B' (C26) [endoplasmic reticulum]. M(IP)2C transport, no gene assigned.
- inositol phosphomannosylinositol phosphoceramide C (C26) [Golgi apparatus] ⇌ inositol phosphomannosylinositol phosphoceramide C (C26) [endoplasmic reticulum]. M(IP)2C transport, no gene assigned.
- inositol phosphomannosylinositol phosphoceramide D (C26) [Golgi apparatus] ⇌ inositol phosphomannosylinositol phosphoceramide D (C26) [endoplasmic reticulum]. M(IP)2C transport, no gene assigned.
- mannosylinositol phosphorylceramide A (C24) [Golgi apparatus] ⇌ mannosylinositol phosphorylceramide A (C24) [endoplasmic reticulum]. MIPC transport, no gene assigned.
- mannosylinositol phosphorylceramide B (C24) [Golgi apparatus] ⇌ mannosylinositol phosphorylceramide B (C24) [endoplasmic reticulum]. MIPC transport, no gene assigned.
- mannosylinositol phosphorylceramide B' (C24) [Golgi apparatus] ⇌ mannosylinositol phosphorylceramide B' (C24) [endoplasmic reticulum]. MIPC transport, no gene assigned.
- mannosylinositol phosphorylceramide C (C24) [Golgi apparatus] ⇌ mannosylinositol phosphorylceramide C (C24) [endoplasmic reticulum]. MIPC transport, no gene assigned.
- mannosylinositol phosphorylceramide D (C24) [Golgi apparatus] ⇌ mannosylinositol phosphorylceramide D (C24) [endoplasmic reticulum]. MIPC transport, no gene assigned.
- mannosylinositol phosphorylceramide A (C26) [Golgi apparatus] ⇌ mannosylinositol phosphorylceramide A (C26) [endoplasmic reticulum]. MIPC transport, no gene assigned.
- mannosylinositol phosphorylceramide B (C26) [Golgi apparatus] ⇌ mannosylinositol phosphorylceramide B (C26) [endoplasmic reticulum]. MIPC transport, no gene assigned.
- mannosylinositol phosphorylceramide B' (C26) [Golgi apparatus] ⇌ mannosylinositol phosphorylceramide B' (C26) [endoplasmic reticulum]. MIPC transport, no gene assigned.
- mannosylinositol phosphorylceramide C (C26) [Golgi apparatus] ⇌ mannosylinositol phosphorylceramide C (C26) [endoplasmic reticulum]. MIPC transport, no gene assigned.
- mannosylinositol phosphorylceramide D (C26) [Golgi apparatus] ⇌ mannosylinositol phosphorylceramide D (C26) [endoplasmic reticulum]. MIPC transport, no gene assigned.

Subsystem: Transport, ER to Golgi